291112.3 (emmamglass/ProbioticsAndWomensHealth): Biosynthesis of 12-, 14- and 16-membered macrolides
Organism: Photorhabdus asymbiotica
7 reactions and 3 genes.
The model file names no subsystems; reactions are grouped by the subsystem or pathway that their identifiers have in BiGG, VMH, KEGG or MetaCyc, so a group may be only a fragment of its pathway.
Gene identifiers with a prefix, such as sma:SAVERM_943, appear to be sequence matches in KEGG and can belong to other species.

1. R06483
   7 Malonyl-CoA + Isobutyryl-CoA + 5 L-methylmalonyl-CoA + 9 NADPH + 21 H+ <=> 6,8a-Seco-6,8a-deoxy-5-oxoavermectin ''1b'' aglycone + 6 H2O + 9 NADP + 13 CoA + 12 CO2  (cytosol)
   Genes: sma:SAVERM_943

2. R06482
   9 NADPH + 21 H+ + 7 Malonyl-CoA + Isobutyryl-CoA + 5 L-methylmalonyl-CoA <=> 6,8a-Seco-6,8a-deoxy-5-oxoavermectin ''2b'' aglycone + 5 H2O + 9 NADP + 13 CoA + 12 CO2  (cytosol)
   Genes: sma:SAVERM_943

3. R06480
   2-Methylbutyryl-CoA + 9 NADPH + 21 H+ + 7 Malonyl-CoA + 5 L-methylmalonyl-CoA <=> 6,8a-Seco-6,8a-deoxy-5-oxoavermectin ''2a'' aglycone + 5 H2O + 9 NADP + 13 CoA + 12 CO2  (cytosol)
   Genes: sma:SAVERM_943

4. R06481
   9 NADPH + 21 H+ + 7 Malonyl-CoA + 2-Methylbutyryl-CoA + 5 L-methylmalonyl-CoA <=> 6,8a-Seco-6,8a-deoxy-5-oxoavermectin ''1a'' aglycone + 6 H2O + 9 NADP + 13 CoA + 12 CO2  (cytosol)
   Genes: sma:SAVERM_943

5. Propanoyl-Coa:(2S)-Methylmalonyl-Coa Malonyltransferase (Cyclizing), EC 2.3.1.94
   6 Methylmalonyl-CoA + 6 NADPH + 12 H+ + Propionyl-CoA => 6-Deoxyerythronolide B + H2O + 6 NADP + 7 CoA + 6 CO2  (cytosol)
   Genes: aey:CDG81_13170

6. R06458
   5 NADPH + 11 H+ + Malonyl-CoA + 5 L-methylmalonyl-CoA => 10-Deoxymethynolide + 2 H2O + 5 NADP + 6 CoA + 6 CO2  (cytosol)
   Genes: ag:AAC69329

7. R06459
   5 NADPH + 12 H+ + Malonyl-CoA + 6 L-methylmalonyl-CoA => Narbonolide + 2 H2O + 5 NADP + 7 CoA + 7 CO2  (cytosol)
   Genes: ag:AAC69329